458253.0 (lanl/friendlyNets): Thiamine metabolism
Organism: uncultured Coprococcus sp.
9 reactions and 7 genes.
The model file names no subsystems; reactions are grouped by the subsystem or pathway that their identifiers have in BiGG, VMH, KEGG or MetaCyc, so a group may be only a fragment of its pathway.

- Toxopyrimidine + ATP -> 4-Amino-5-phosphomethyl-2-methylpyrimidine + ADP + H+ in the cytosol. ATP:4-amino-5-hydroxymethyl-2-methylpyrimidine 5-phosphotransferase (EC 2.7.1.49), encoded by SCH28892.1.
- ATP + H+ + 4-Amino-5-phosphomethyl-2-methylpyrimidine -> ADP + 4-Amino-2-methyl-5-diphosphomethylpyrimidine in the cytosol. ATP:4-amino-2-methyl-5-phosphomethylpyrimidine phosphotransferase (EC 2.7.4.7), encoded by SCH28892.1.
- 4-Methyl-5--2-phosphoethyl-thiazole + 4-Amino-2-methyl-5-diphosphomethylpyrimidine -> Thiamine phosphate + PPi in the cytosol. 2-methyl-4-amino-5-hydroxymethylpyrimidine-diphosphate:4-methyl-5-(2-phosphoethyl)-thiazole 2-methyl-4-aminopyridine-5-methenyltransferase (EC 2.5.1.3), encoded by SCH25396.1.
- 2 H+ + 4-Amino-2-methyl-5-diphosphomethylpyrimidine + 2-(2-Carboxy-4-methylthiazol-5-yl)ethyl phosphate -> CO2 + PPi + Thiamine phosphate in the cytosol. thiamine-phosphate diphosphorylase (EC 2.5.1.3), encoded by SCH25396.1.
- S-Adenosyl-L-methionine + AIR <-> CO + Formate + L-Methionine + H+ + 4-Amino-5-phosphomethyl-2-methylpyrimidine + 5'-Deoxyadenosine in the cytosol. thiC (gene name) (EC 4.1.99.17), encoded by SCH94597.1.
- Thiamin + ATP -> TPP + AMP + H+ in the cytosol. ATP:thiamine diphosphotransferase (EC 2.7.6.2), encoded by SCH70428.1.
- Pyruvate + H+ + Glyceraldehyde3-phosphate -> CO2 + 1-deoxy-D-xylulose5-phosphate in the cytosol. 1-Deoxy-D-xylulose-5-phosphate pyruvate-lyase (carboxylating) (EC 2.2.1.7), encoded by SCH42159.1.
- 4-Methyl-5--2-hydroxyethyl-thiazole + ATP -> ADP + H+ + 4-Methyl-5--2-phosphoethyl-thiazole in the cytosol. ATP:4-methyl-5-(2-hydroxyethyl)-thiazole 2-phosphotransferase (EC 2.7.1.50), encoded by SCH25442.1.
- (2R,5Z)-4-methyl-5-[2-(phosphonatooxy)ethylidene]-2,5-dihydro-1,3-thiazole-2-carboxylate -> 2-(2-Carboxy-4-methylthiazol-5-yl)ethyl phosphate in the cytosol. 2-(2-carboxy-4-methylthiazol-5-yl)ethyl phosphate isomerase (EC 5.3.99.10), encoded by SCI03526.1.